ecMouseGEM (ecModels, model): Arachidonic acid metabolism (part 2 of 5)
Organism: an organism that the file does not name
1328 reactions and 106 genes.

- 2.1701e-06 prot_Q9EP75 [cytosol] + pmet_MA-R00944 [endoplasmic reticulum] => 5,6-EET [endoplasmic reticulum] + FAD [endoplasmic reticulum] + H2O [endoplasmic reticulum]. (No20), encoded by Cyp2u1.
- 2.1701e-06 prot_Q6A152 [cytosol] + pmet_MA-R00944 [endoplasmic reticulum] => 5,6-EET [endoplasmic reticulum] + FAD [endoplasmic reticulum] + H2O [endoplasmic reticulum]. (No21), encoded by Cyp3a13.
- arachidonate + H+ + NADPH + O2 => pmet_MA-R00946 in the cytosol. (arm), encoded by Cyp19a1 or Cyp1a1 or Cyp1a2 or Cyp1b1 or Cyp2a4 or Cyp2b13 or Cyp2b19 or Cyp2b9 or Cyp2c29 or Cyp2c38 or Cyp2c39 or Cyp2c55 or Cyp2c65 or Cyp2c66 or Cyp2d22 or Cyp2e1 or Cyp2f2 or Cyp2j6 or Cyp2j9 or Cyp2s1 or Cyp2u1 or Cyp3a13 or Cyp3a25 or Cyp3a57 or Cyp3a59 or Cyp4b1 or Cyp4f14 or Cyp4x1.
- 0.00010808 prot_P28649 + pmet_MA-R00946 => 8,9-EET + H2O + NADP+ in the cytosol. (No1), encoded by Cyp19a1.
- 8,9-EET + H2O => pmet_MA-R00949 in the cytosol. (arm), encoded by Ephx1 or Ephx2.
- 5.2411e-06 prot_Q9D379 + pmet_MA-R00949 => 8,9-DHET in the cytosol. (No1), encoded by Ephx1.
- 1.0404e-05 prot_P34914 + pmet_MA-R00949 => 8,9-DHET in the cytosol. (No2), encoded by Ephx2.
- 0.00010808 prot_P00184 + pmet_MA-R00946 => 8,9-EET + H2O + NADP+ in the cytosol. (No2), encoded by Cyp1a1.
- 0.00010808 prot_P00186 + pmet_MA-R00946 => 8,9-EET + H2O + NADP+ in the cytosol. (No3), encoded by Cyp1a2.
- 0.00010808 prot_Q64429 + pmet_MA-R00946 => 8,9-EET + H2O + NADP+ in the cytosol. (No4), encoded by Cyp1b1.
- 0.00010808 prot_P15392 + pmet_MA-R00946 => 8,9-EET + H2O + NADP+ in the cytosol. (No5), encoded by Cyp2a4.
- 0.00010808 prot_O55071 + pmet_MA-R00946 => 8,9-EET + H2O + NADP+ in the cytosol. (No6), encoded by Cyp2b19.
- 0.00010808 prot_P12790 + pmet_MA-R00946 => 8,9-EET + H2O + NADP+ in the cytosol. (No7), encoded by Cyp2b9.
- 0.00010808 prot_Q64458 + pmet_MA-R00946 => 8,9-EET + H2O + NADP+ in the cytosol. (No8), encoded by Cyp2c29.
- 0.00010808 prot_P56655 + pmet_MA-R00946 => 8,9-EET + H2O + NADP+ in the cytosol. (No9), encoded by Cyp2c38.
- 0.00010808 prot_P56656 + pmet_MA-R00946 => 8,9-EET + H2O + NADP+ in the cytosol. (No10), encoded by Cyp2c39.
- 0.00010808 prot_Q9D816 + pmet_MA-R00946 => 8,9-EET + H2O + NADP+ in the cytosol. (No11), encoded by Cyp2c55.
- 1.177e-05 prot_Q05421 + pmet_MA-R00946 => 8,9-EET + H2O + NADP+ in the cytosol. (No12), no gene assigned.
- 0.00010808 prot_P33267 + pmet_MA-R00946 => 8,9-EET + H2O + NADP+ in the cytosol. (No13), no gene assigned.
- 0.00010808 prot_O54750 + pmet_MA-R00946 => 8,9-EET + H2O + NADP+ in the cytosol. (No14), no gene assigned.
- 4.6764e-06 prot_Q9DBX6 + pmet_MA-R00946 => 8,9-EET + H2O + NADP+ in the cytosol. (No15), encoded by Cyp2e1.
- 0.00010808 prot_Q9CX98 + pmet_MA-R00946 => 8,9-EET + H2O + NADP+ in the cytosol. (No16), encoded by Cyp2f2.
- 0.00010808 prot_Q64464 + pmet_MA-R00946 => 8,9-EET + H2O + NADP+ in the cytosol. (No17), encoded by Cyp2j6.
- 0.00010808 prot_O09158 + pmet_MA-R00946 => 8,9-EET + H2O + NADP+ in the cytosol. (No18), no gene assigned.
- 0.00010808 prot_Q64462 + pmet_MA-R00946 => 8,9-EET + H2O + NADP+ in the cytosol. (No19), encoded by Cyp2s1.
- 0.00010808 prot_Q9EP75 + pmet_MA-R00946 => 8,9-EET + H2O + NADP+ in the cytosol. (No20), encoded by Cyp2u1.
- 0.00010808 prot_Q6A152 + pmet_MA-R00946 => 8,9-EET + H2O + NADP+ in the cytosol. (No21), encoded by Cyp3a13.
- arachidonate + FADH2 + O2 => pmet_MA-R00947 in the cytosol. (arm), encoded by Cyp19a1 or Cyp1a1 or Cyp1a2 or Cyp1b1 or Cyp2a4 or Cyp2b13 or Cyp2b19 or Cyp2b9 or Cyp2c29 or Cyp2c38 or Cyp2c39 or Cyp2c55 or Cyp2c65 or Cyp2c66 or Cyp2d22 or Cyp2e1 or Cyp2f2 or Cyp2j6 or Cyp2j9 or Cyp2s1 or Cyp2u1 or Cyp3a13 or Cyp3a25 or Cyp3a57 or Cyp3a59 or Cyp4b1 or Cyp4f14 or Cyp4x1.
- 2.1701e-06 prot_P28649 + pmet_MA-R00947 => 8,9-EET + FAD + H2O in the cytosol. (No1), encoded by Cyp19a1.
- 2.9551e-10 prot_P00184 + pmet_MA-R00947 => 8,9-EET + FAD + H2O in the cytosol. (No2), encoded by Cyp1a1.
- 2.9551e-10 prot_P00186 + pmet_MA-R00947 => 8,9-EET + FAD + H2O in the cytosol. (No3), encoded by Cyp1a2.
- 2.9551e-10 prot_Q64429 + pmet_MA-R00947 => 8,9-EET + FAD + H2O in the cytosol. (No4), encoded by Cyp1b1.
- 2.1701e-06 prot_P15392 + pmet_MA-R00947 => 8,9-EET + FAD + H2O in the cytosol. (No5), encoded by Cyp2a4.
- 2.1701e-06 prot_O55071 + pmet_MA-R00947 => 8,9-EET + FAD + H2O in the cytosol. (No6), encoded by Cyp2b19.
- 2.1701e-06 prot_P12790 + pmet_MA-R00947 => 8,9-EET + FAD + H2O in the cytosol. (No7), encoded by Cyp2b9.
- 2.1701e-06 prot_Q64458 + pmet_MA-R00947 => 8,9-EET + FAD + H2O in the cytosol. (No8), encoded by Cyp2c29.
- 2.1701e-06 prot_P56655 + pmet_MA-R00947 => 8,9-EET + FAD + H2O in the cytosol. (No9), encoded by Cyp2c38.
- 2.1701e-06 prot_P56656 + pmet_MA-R00947 => 8,9-EET + FAD + H2O in the cytosol. (No10), encoded by Cyp2c39.
- 2.1701e-06 prot_Q9D816 + pmet_MA-R00947 => 8,9-EET + FAD + H2O in the cytosol. (No11), encoded by Cyp2c55.
- 2.9394e-05 prot_Q05421 + pmet_MA-R00947 => 8,9-EET + FAD + H2O in the cytosol. (No12), no gene assigned.
- 2.1701e-06 prot_P33267 + pmet_MA-R00947 => 8,9-EET + FAD + H2O in the cytosol. (No13), no gene assigned.
- 2.1701e-06 prot_O54750 + pmet_MA-R00947 => 8,9-EET + FAD + H2O in the cytosol. (No14), no gene assigned.
- 2.1701e-06 prot_Q9DBX6 + pmet_MA-R00947 => 8,9-EET + FAD + H2O in the cytosol. (No15), encoded by Cyp2e1.
- 2.1701e-06 prot_Q9CX98 + pmet_MA-R00947 => 8,9-EET + FAD + H2O in the cytosol. (No16), encoded by Cyp2f2.
- 2.1701e-06 prot_Q64464 + pmet_MA-R00947 => 8,9-EET + FAD + H2O in the cytosol. (No17), encoded by Cyp2j6.
- 2.1701e-06 prot_O09158 + pmet_MA-R00947 => 8,9-EET + FAD + H2O in the cytosol. (No18), no gene assigned.
- 2.1701e-06 prot_Q64462 + pmet_MA-R00947 => 8,9-EET + FAD + H2O in the cytosol. (No19), encoded by Cyp2s1.
- 2.1701e-06 prot_Q9EP75 + pmet_MA-R00947 => 8,9-EET + FAD + H2O in the cytosol. (No20), encoded by Cyp2u1.
- 2.1701e-06 prot_Q6A152 + pmet_MA-R00947 => 8,9-EET + FAD + H2O in the cytosol. (No21), encoded by Cyp3a13.
- arachidonate + FADH2 + O2 => pmet_MA-R00948 in the endoplasmic reticulum. (arm), encoded by Cyp19a1 or Cyp1a1 or Cyp1a2 or Cyp1b1 or Cyp2a4 or Cyp2b13 or Cyp2b19 or Cyp2b9 or Cyp2c29 or Cyp2c38 or Cyp2c39 or Cyp2c55 or Cyp2c65 or Cyp2c66 or Cyp2d22 or Cyp2e1 or Cyp2f2 or Cyp2j6 or Cyp2j9 or Cyp2s1 or Cyp2u1 or Cyp3a13 or Cyp3a25 or Cyp3a57 or Cyp3a59 or Cyp4b1 or Cyp4f14 or Cyp4x1.
- 2.1701e-06 prot_P28649 [cytosol] + pmet_MA-R00948 [endoplasmic reticulum] => 8,9-EET [endoplasmic reticulum] + FAD [endoplasmic reticulum] + H2O [endoplasmic reticulum]. (No1), encoded by Cyp19a1.
- 2.9551e-10 prot_P00184 [cytosol] + pmet_MA-R00948 [endoplasmic reticulum] => 8,9-EET [endoplasmic reticulum] + FAD [endoplasmic reticulum] + H2O [endoplasmic reticulum]. (No2), encoded by Cyp1a1.
- 2.9551e-10 prot_P00186 [cytosol] + pmet_MA-R00948 [endoplasmic reticulum] => 8,9-EET [endoplasmic reticulum] + FAD [endoplasmic reticulum] + H2O [endoplasmic reticulum]. (No3), encoded by Cyp1a2.
- 2.9551e-10 prot_Q64429 [cytosol] + pmet_MA-R00948 [endoplasmic reticulum] => 8,9-EET [endoplasmic reticulum] + FAD [endoplasmic reticulum] + H2O [endoplasmic reticulum]. (No4), encoded by Cyp1b1.
- 2.1701e-06 prot_P15392 [cytosol] + pmet_MA-R00948 [endoplasmic reticulum] => 8,9-EET [endoplasmic reticulum] + FAD [endoplasmic reticulum] + H2O [endoplasmic reticulum]. (No5), encoded by Cyp2a4.
- 2.1701e-06 prot_O55071 [cytosol] + pmet_MA-R00948 [endoplasmic reticulum] => 8,9-EET [endoplasmic reticulum] + FAD [endoplasmic reticulum] + H2O [endoplasmic reticulum]. (No6), encoded by Cyp2b19.
- 2.1701e-06 prot_P12790 [cytosol] + pmet_MA-R00948 [endoplasmic reticulum] => 8,9-EET [endoplasmic reticulum] + FAD [endoplasmic reticulum] + H2O [endoplasmic reticulum]. (No7), encoded by Cyp2b9.
- 2.1701e-06 prot_Q64458 [cytosol] + pmet_MA-R00948 [endoplasmic reticulum] => 8,9-EET [endoplasmic reticulum] + FAD [endoplasmic reticulum] + H2O [endoplasmic reticulum]. (No8), encoded by Cyp2c29.
- 2.1701e-06 prot_P56655 [cytosol] + pmet_MA-R00948 [endoplasmic reticulum] => 8,9-EET [endoplasmic reticulum] + FAD [endoplasmic reticulum] + H2O [endoplasmic reticulum]. (No9), encoded by Cyp2c38.
- 2.1701e-06 prot_P56656 [cytosol] + pmet_MA-R00948 [endoplasmic reticulum] => 8,9-EET [endoplasmic reticulum] + FAD [endoplasmic reticulum] + H2O [endoplasmic reticulum]. (No10), encoded by Cyp2c39.
- 2.1701e-06 prot_Q9D816 [cytosol] + pmet_MA-R00948 [endoplasmic reticulum] => 8,9-EET [endoplasmic reticulum] + FAD [endoplasmic reticulum] + H2O [endoplasmic reticulum]. (No11), encoded by Cyp2c55.
- 2.9394e-05 prot_Q05421 [cytosol] + pmet_MA-R00948 [endoplasmic reticulum] => 8,9-EET [endoplasmic reticulum] + FAD [endoplasmic reticulum] + H2O [endoplasmic reticulum]. (No12), no gene assigned.
- 2.1701e-06 prot_P33267 [cytosol] + pmet_MA-R00948 [endoplasmic reticulum] => 8,9-EET [endoplasmic reticulum] + FAD [endoplasmic reticulum] + H2O [endoplasmic reticulum]. (No13), no gene assigned.
- 2.1701e-06 prot_O54750 [cytosol] + pmet_MA-R00948 [endoplasmic reticulum] => 8,9-EET [endoplasmic reticulum] + FAD [endoplasmic reticulum] + H2O [endoplasmic reticulum]. (No14), no gene assigned.
- 2.1701e-06 prot_Q9DBX6 [cytosol] + pmet_MA-R00948 [endoplasmic reticulum] => 8,9-EET [endoplasmic reticulum] + FAD [endoplasmic reticulum] + H2O [endoplasmic reticulum]. (No15), encoded by Cyp2e1.
- 2.1701e-06 prot_Q9CX98 [cytosol] + pmet_MA-R00948 [endoplasmic reticulum] => 8,9-EET [endoplasmic reticulum] + FAD [endoplasmic reticulum] + H2O [endoplasmic reticulum]. (No16), encoded by Cyp2f2.
- 2.1701e-06 prot_Q64464 [cytosol] + pmet_MA-R00948 [endoplasmic reticulum] => 8,9-EET [endoplasmic reticulum] + FAD [endoplasmic reticulum] + H2O [endoplasmic reticulum]. (No17), encoded by Cyp2j6.
- 2.1701e-06 prot_O09158 [cytosol] + pmet_MA-R00948 [endoplasmic reticulum] => 8,9-EET [endoplasmic reticulum] + FAD [endoplasmic reticulum] + H2O [endoplasmic reticulum]. (No18), no gene assigned.
- 2.1701e-06 prot_Q64462 [cytosol] + pmet_MA-R00948 [endoplasmic reticulum] => 8,9-EET [endoplasmic reticulum] + FAD [endoplasmic reticulum] + H2O [endoplasmic reticulum]. (No19), encoded by Cyp2s1.
- 2.1701e-06 prot_Q9EP75 [cytosol] + pmet_MA-R00948 [endoplasmic reticulum] => 8,9-EET [endoplasmic reticulum] + FAD [endoplasmic reticulum] + H2O [endoplasmic reticulum]. (No20), encoded by Cyp2u1.
- 2.1701e-06 prot_Q6A152 [cytosol] + pmet_MA-R00948 [endoplasmic reticulum] => 8,9-EET [endoplasmic reticulum] + FAD [endoplasmic reticulum] + H2O [endoplasmic reticulum]. (No21), encoded by Cyp3a13.
- arachidonate + H+ + NADPH + O2 => pmet_MA-R00950 in the cytosol. (arm), encoded by Cyp19a1 or Cyp1a1 or Cyp1a2 or Cyp1b1 or Cyp2a4 or Cyp2b13 or Cyp2b19 or Cyp2b9 or Cyp2c29 or Cyp2c38 or Cyp2c39 or Cyp2c55 or Cyp2c65 or Cyp2c66 or Cyp2d22 or Cyp2e1 or Cyp2f2 or Cyp2j6 or Cyp2j9 or Cyp2s1 or Cyp2u1 or Cyp3a13 or Cyp3a25 or Cyp3a57 or Cyp3a59 or Cyp4b1 or Cyp4f14 or Cyp4x1.
- 0.00010808 prot_P28649 + pmet_MA-R00950 => 11,12-EET + H2O + NADP+ in the cytosol. (No1), encoded by Cyp19a1.
- 11,12-EET + H2O => pmet_MA-R00953 in the cytosol. (arm), encoded by Ephx1 or Ephx2.
- 5.2411e-06 prot_Q9D379 + pmet_MA-R00953 => 11,12-DHET in the cytosol. (No1), encoded by Ephx1.
- 1.0404e-05 prot_P34914 + pmet_MA-R00953 => 11,12-DHET in the cytosol. (No2), encoded by Ephx2.
- 11,12-EET + ATP + CoA + 2 H2O + NAD+ + O2 => pmet_MA-R01065 in the cytosol. (arm), encoded by Aasdh or Acaa1a or Acaa1b or Acaa2 or Acot1 or Acot2 or Acot3 or Acot4 or Acot7 or Acot8 or Acox1 or Acox3 or Acsf2 or Acsf3 or Amacr or Baat or Echs1 or Hadh or Hadha or Hadhb or Hsd17b10 or Hsd17b4 or Slc27a1 or Slc27a2 or Slc27a3 or Slc27a4.
- pmet_MA-R01065 + 4.6296e-05 prot_Q80WC9 => 9,10-epoxy-(6Z,12Z)-octadecadienoic acid + acetyl-CoA + AMP + H2O2 + NADH + PPi in the cytosol. (No1), encoded by Aasdh.
- 9,10-epoxy-(6Z,12Z)-octadecadienoic acid + ATP + CoA + 2 H2O + NAD+ + O2 => pmet_MA-R01066 in the cytosol. (arm), encoded by Aasdh or Acaa1a or Acaa1b or Acaa2 or Acot1 or Acot2 or Acot3 or Acot4 or Acot7 or Acot8 or Acox1 or Acox3 or Acsf2 or Acsf3 or Amacr or Baat or Echs1 or Hadh or Hadha or Hadhb or Hsd17b10 or Hsd17b4 or Slc27a1 or Slc27a2 or Slc27a3 or Slc27a4.
- 4.6296e-05 prot_Q80WC9 + pmet_MA-R01066 => 7,8-epoxy-(4Z,10Z)-hexadecadienoic acid + acetyl-CoA + AMP + 2 H+ + H2O2 + NADH + PPi in the cytosol. (No1), encoded by Aasdh.
- 7,8-epoxy-(4Z,10Z)-hexadecadienoic acid + ATP + CoA + 2 H2O + NAD+ + O2 => pmet_MA-R01067 in the cytosol. (arm), encoded by Aasdh or Acaa1a or Acaa1b or Acaa2 or Acot1 or Acot2 or Acot3 or Acot4 or Acot7 or Acot8 or Acox1 or Acox3 or Acsf2 or Acsf3 or Amacr or Baat or Echs1 or Hadh or Hadha or Hadhb or Hsd17b10 or Hsd17b4 or Slc27a1 or Slc27a2 or Slc27a3 or Slc27a4.
- 4.6296e-05 prot_Q80WC9 + pmet_MA-R01067 => 5,6-epoxy-(8Z)-tetradecenoic acid + acetyl-CoA + AMP + H2O2 + NADH + PPi in the cytosol. (No1), encoded by Aasdh.
- 1.8769e-05 prot_Q921H8 + pmet_MA-R01067 => 5,6-epoxy-(8Z)-tetradecenoic acid + acetyl-CoA + AMP + H2O2 + NADH + PPi in the cytosol. (No2), encoded by Acaa1a.
- 1.8769e-05 prot_Q8VCH0 + pmet_MA-R01067 => 5,6-epoxy-(8Z)-tetradecenoic acid + acetyl-CoA + AMP + H2O2 + NADH + PPi in the cytosol. (No3), encoded by Acaa1b.
- 6.1728e-07 prot_Q8BWT1 + pmet_MA-R01067 => 5,6-epoxy-(8Z)-tetradecenoic acid + acetyl-CoA + AMP + H2O2 + NADH + PPi in the cytosol. (No4), encoded by Acaa2.
- 6.1728e-07 prot_O55137 + pmet_MA-R01067 => 5,6-epoxy-(8Z)-tetradecenoic acid + acetyl-CoA + AMP + H2O2 + NADH + PPi in the cytosol. (No5), encoded by Acot1.
- 6.1728e-07 prot_Q9QYR9 + pmet_MA-R01067 => 5,6-epoxy-(8Z)-tetradecenoic acid + acetyl-CoA + AMP + H2O2 + NADH + PPi in the cytosol. (No6), encoded by Acot2.
- 6.1728e-07 prot_Q9QYR7 + pmet_MA-R01067 => 5,6-epoxy-(8Z)-tetradecenoic acid + acetyl-CoA + AMP + H2O2 + NADH + PPi in the cytosol. (No7), encoded by Acot3.
- 6.1728e-07 prot_Q8BWN8 + pmet_MA-R01067 => 5,6-epoxy-(8Z)-tetradecenoic acid + acetyl-CoA + AMP + H2O2 + NADH + PPi in the cytosol. (No8), encoded by Acot4.
- 6.1728e-07 prot_Q91V12 + pmet_MA-R01067 => 5,6-epoxy-(8Z)-tetradecenoic acid + acetyl-CoA + AMP + H2O2 + NADH + PPi in the cytosol. (No9), encoded by Acot7.
- 6.1728e-07 prot_P58137 + pmet_MA-R01067 => 5,6-epoxy-(8Z)-tetradecenoic acid + acetyl-CoA + AMP + H2O2 + NADH + PPi in the cytosol. (No10), encoded by Acot8.
- 8.0051e-05 prot_Q9R0H0 + pmet_MA-R01067 => 5,6-epoxy-(8Z)-tetradecenoic acid + acetyl-CoA + AMP + H2O2 + NADH + PPi in the cytosol. (No11), encoded by Acox1.
- 8.0051e-05 prot_Q9EPL9 + pmet_MA-R01067 => 5,6-epoxy-(8Z)-tetradecenoic acid + acetyl-CoA + AMP + H2O2 + NADH + PPi in the cytosol. (No12), encoded by Acox3.
- 4.6296e-05 prot_Q8VCW8 + pmet_MA-R01067 => 5,6-epoxy-(8Z)-tetradecenoic acid + acetyl-CoA + AMP + H2O2 + NADH + PPi in the cytosol. (No13), encoded by Acsf2.
- 4.6296e-05 prot_Q3URE1 + pmet_MA-R01067 => 5,6-epoxy-(8Z)-tetradecenoic acid + acetyl-CoA + AMP + H2O2 + NADH + PPi in the cytosol. (No14), encoded by Acsf3.
- 4.5612e-06 prot_O09174 + pmet_MA-R01067 => 5,6-epoxy-(8Z)-tetradecenoic acid + acetyl-CoA + AMP + H2O2 + NADH + PPi in the cytosol. (No15), encoded by Amacr.
- 6.1728e-07 prot_Q91X34 + pmet_MA-R01067 => 5,6-epoxy-(8Z)-tetradecenoic acid + acetyl-CoA + AMP + H2O2 + NADH + PPi in the cytosol. (No16), encoded by Baat.
- 4.9017e-08 prot_Q8BH95 + pmet_MA-R01067 => 5,6-epoxy-(8Z)-tetradecenoic acid + acetyl-CoA + AMP + H2O2 + NADH + PPi in the cytosol. (No17), encoded by Echs1.
- 1.5288e-07 prot_Q61425 + pmet_MA-R01067 => 5,6-epoxy-(8Z)-tetradecenoic acid + acetyl-CoA + AMP + H2O2 + NADH + PPi in the cytosol. (No18), encoded by Hadh.
- 4.9017e-08 prot_Q8BMS1 + pmet_MA-R01067 => 5,6-epoxy-(8Z)-tetradecenoic acid + acetyl-CoA + AMP + H2O2 + NADH + PPi in the cytosol. (No19), encoded by Hadha.
- 1.8769e-05 prot_Q99JY0 + pmet_MA-R01067 => 5,6-epoxy-(8Z)-tetradecenoic acid + acetyl-CoA + AMP + H2O2 + NADH + PPi in the cytosol. (No20), encoded by Hadhb.
- 1.5288e-07 prot_O08756 + pmet_MA-R01067 => 5,6-epoxy-(8Z)-tetradecenoic acid + acetyl-CoA + AMP + H2O2 + NADH + PPi in the cytosol. (No21), encoded by Hsd17b10.
- 1.4172e-06 prot_P51660 + pmet_MA-R01067 => 5,6-epoxy-(8Z)-tetradecenoic acid + acetyl-CoA + AMP + H2O2 + NADH + PPi in the cytosol. (No22), encoded by Hsd17b4.
- 4.6296e-05 prot_Q60714 + pmet_MA-R01067 => 5,6-epoxy-(8Z)-tetradecenoic acid + acetyl-CoA + AMP + H2O2 + NADH + PPi in the cytosol. (No23), encoded by Slc27a1.
- 4.6296e-05 prot_O35488 + pmet_MA-R01067 => 5,6-epoxy-(8Z)-tetradecenoic acid + acetyl-CoA + AMP + H2O2 + NADH + PPi in the cytosol. (No24), encoded by Slc27a2.
- 4.6296e-05 prot_O88561 + pmet_MA-R01067 => 5,6-epoxy-(8Z)-tetradecenoic acid + acetyl-CoA + AMP + H2O2 + NADH + PPi in the cytosol. (No25), encoded by Slc27a3.
- 4.6296e-05 prot_Q91VE0 + pmet_MA-R01067 => 5,6-epoxy-(8Z)-tetradecenoic acid + acetyl-CoA + AMP + H2O2 + NADH + PPi in the cytosol. (No26), encoded by Slc27a4.
- 1.8769e-05 prot_Q921H8 + pmet_MA-R01066 => 7,8-epoxy-(4Z,10Z)-hexadecadienoic acid + acetyl-CoA + AMP + 2 H+ + H2O2 + NADH + PPi in the cytosol. (No2), encoded by Acaa1a.
- 1.8769e-05 prot_Q8VCH0 + pmet_MA-R01066 => 7,8-epoxy-(4Z,10Z)-hexadecadienoic acid + acetyl-CoA + AMP + 2 H+ + H2O2 + NADH + PPi in the cytosol. (No3), encoded by Acaa1b.
- 6.1728e-07 prot_Q8BWT1 + pmet_MA-R01066 => 7,8-epoxy-(4Z,10Z)-hexadecadienoic acid + acetyl-CoA + AMP + 2 H+ + H2O2 + NADH + PPi in the cytosol. (No4), encoded by Acaa2.
- 6.1728e-07 prot_O55137 + pmet_MA-R01066 => 7,8-epoxy-(4Z,10Z)-hexadecadienoic acid + acetyl-CoA + AMP + 2 H+ + H2O2 + NADH + PPi in the cytosol. (No5), encoded by Acot1.
- 6.1728e-07 prot_Q9QYR9 + pmet_MA-R01066 => 7,8-epoxy-(4Z,10Z)-hexadecadienoic acid + acetyl-CoA + AMP + 2 H+ + H2O2 + NADH + PPi in the cytosol. (No6), encoded by Acot2.
- 6.1728e-07 prot_Q9QYR7 + pmet_MA-R01066 => 7,8-epoxy-(4Z,10Z)-hexadecadienoic acid + acetyl-CoA + AMP + 2 H+ + H2O2 + NADH + PPi in the cytosol. (No7), encoded by Acot3.
- 6.1728e-07 prot_Q8BWN8 + pmet_MA-R01066 => 7,8-epoxy-(4Z,10Z)-hexadecadienoic acid + acetyl-CoA + AMP + 2 H+ + H2O2 + NADH + PPi in the cytosol. (No8), encoded by Acot4.
- 6.1728e-07 prot_Q91V12 + pmet_MA-R01066 => 7,8-epoxy-(4Z,10Z)-hexadecadienoic acid + acetyl-CoA + AMP + 2 H+ + H2O2 + NADH + PPi in the cytosol. (No9), encoded by Acot7.
- 6.1728e-07 prot_P58137 + pmet_MA-R01066 => 7,8-epoxy-(4Z,10Z)-hexadecadienoic acid + acetyl-CoA + AMP + 2 H+ + H2O2 + NADH + PPi in the cytosol. (No10), encoded by Acot8.
- 8.0051e-05 prot_Q9R0H0 + pmet_MA-R01066 => 7,8-epoxy-(4Z,10Z)-hexadecadienoic acid + acetyl-CoA + AMP + 2 H+ + H2O2 + NADH + PPi in the cytosol. (No11), encoded by Acox1.
- 8.0051e-05 prot_Q9EPL9 + pmet_MA-R01066 => 7,8-epoxy-(4Z,10Z)-hexadecadienoic acid + acetyl-CoA + AMP + 2 H+ + H2O2 + NADH + PPi in the cytosol. (No12), encoded by Acox3.
- 4.6296e-05 prot_Q8VCW8 + pmet_MA-R01066 => 7,8-epoxy-(4Z,10Z)-hexadecadienoic acid + acetyl-CoA + AMP + 2 H+ + H2O2 + NADH + PPi in the cytosol. (No13), encoded by Acsf2.
- 4.6296e-05 prot_Q3URE1 + pmet_MA-R01066 => 7,8-epoxy-(4Z,10Z)-hexadecadienoic acid + acetyl-CoA + AMP + 2 H+ + H2O2 + NADH + PPi in the cytosol. (No14), encoded by Acsf3.
- 4.5612e-06 prot_O09174 + pmet_MA-R01066 => 7,8-epoxy-(4Z,10Z)-hexadecadienoic acid + acetyl-CoA + AMP + 2 H+ + H2O2 + NADH + PPi in the cytosol. (No15), encoded by Amacr.
- 6.1728e-07 prot_Q91X34 + pmet_MA-R01066 => 7,8-epoxy-(4Z,10Z)-hexadecadienoic acid + acetyl-CoA + AMP + 2 H+ + H2O2 + NADH + PPi in the cytosol. (No16), encoded by Baat.
- 4.9017e-08 prot_Q8BH95 + pmet_MA-R01066 => 7,8-epoxy-(4Z,10Z)-hexadecadienoic acid + acetyl-CoA + AMP + 2 H+ + H2O2 + NADH + PPi in the cytosol. (No17), encoded by Echs1.
- 1.5288e-07 prot_Q61425 + pmet_MA-R01066 => 7,8-epoxy-(4Z,10Z)-hexadecadienoic acid + acetyl-CoA + AMP + 2 H+ + H2O2 + NADH + PPi in the cytosol. (No18), encoded by Hadh.
- 4.9017e-08 prot_Q8BMS1 + pmet_MA-R01066 => 7,8-epoxy-(4Z,10Z)-hexadecadienoic acid + acetyl-CoA + AMP + 2 H+ + H2O2 + NADH + PPi in the cytosol. (No19), encoded by Hadha.
- 1.8769e-05 prot_Q99JY0 + pmet_MA-R01066 => 7,8-epoxy-(4Z,10Z)-hexadecadienoic acid + acetyl-CoA + AMP + 2 H+ + H2O2 + NADH + PPi in the cytosol. (No20), encoded by Hadhb.
- 1.5288e-07 prot_O08756 + pmet_MA-R01066 => 7,8-epoxy-(4Z,10Z)-hexadecadienoic acid + acetyl-CoA + AMP + 2 H+ + H2O2 + NADH + PPi in the cytosol. (No21), encoded by Hsd17b10.
- 1.4172e-06 prot_P51660 + pmet_MA-R01066 => 7,8-epoxy-(4Z,10Z)-hexadecadienoic acid + acetyl-CoA + AMP + 2 H+ + H2O2 + NADH + PPi in the cytosol. (No22), encoded by Hsd17b4.
- 4.6296e-05 prot_Q60714 + pmet_MA-R01066 => 7,8-epoxy-(4Z,10Z)-hexadecadienoic acid + acetyl-CoA + AMP + 2 H+ + H2O2 + NADH + PPi in the cytosol. (No23), encoded by Slc27a1.
- 4.6296e-05 prot_O35488 + pmet_MA-R01066 => 7,8-epoxy-(4Z,10Z)-hexadecadienoic acid + acetyl-CoA + AMP + 2 H+ + H2O2 + NADH + PPi in the cytosol. (No24), encoded by Slc27a2.
- 4.6296e-05 prot_O88561 + pmet_MA-R01066 => 7,8-epoxy-(4Z,10Z)-hexadecadienoic acid + acetyl-CoA + AMP + 2 H+ + H2O2 + NADH + PPi in the cytosol. (No25), encoded by Slc27a3.
- 4.6296e-05 prot_Q91VE0 + pmet_MA-R01066 => 7,8-epoxy-(4Z,10Z)-hexadecadienoic acid + acetyl-CoA + AMP + 2 H+ + H2O2 + NADH + PPi in the cytosol. (No26), encoded by Slc27a4.
- 1.8769e-05 prot_Q921H8 + pmet_MA-R01065 => 9,10-epoxy-(6Z,12Z)-octadecadienoic acid + acetyl-CoA + AMP + H2O2 + NADH + PPi in the cytosol. (No2), encoded by Acaa1a.
- 1.8769e-05 prot_Q8VCH0 + pmet_MA-R01065 => 9,10-epoxy-(6Z,12Z)-octadecadienoic acid + acetyl-CoA + AMP + H2O2 + NADH + PPi in the cytosol. (No3), encoded by Acaa1b.
- 6.1728e-07 prot_Q8BWT1 + pmet_MA-R01065 => 9,10-epoxy-(6Z,12Z)-octadecadienoic acid + acetyl-CoA + AMP + H2O2 + NADH + PPi in the cytosol. (No4), encoded by Acaa2.
- 6.1728e-07 prot_O55137 + pmet_MA-R01065 => 9,10-epoxy-(6Z,12Z)-octadecadienoic acid + acetyl-CoA + AMP + H2O2 + NADH + PPi in the cytosol. (No5), encoded by Acot1.
- 6.1728e-07 prot_Q9QYR9 + pmet_MA-R01065 => 9,10-epoxy-(6Z,12Z)-octadecadienoic acid + acetyl-CoA + AMP + H2O2 + NADH + PPi in the cytosol. (No6), encoded by Acot2.
- 6.1728e-07 prot_Q9QYR7 + pmet_MA-R01065 => 9,10-epoxy-(6Z,12Z)-octadecadienoic acid + acetyl-CoA + AMP + H2O2 + NADH + PPi in the cytosol. (No7), encoded by Acot3.
- 6.1728e-07 prot_Q8BWN8 + pmet_MA-R01065 => 9,10-epoxy-(6Z,12Z)-octadecadienoic acid + acetyl-CoA + AMP + H2O2 + NADH + PPi in the cytosol. (No8), encoded by Acot4.
- 6.1728e-07 prot_Q91V12 + pmet_MA-R01065 => 9,10-epoxy-(6Z,12Z)-octadecadienoic acid + acetyl-CoA + AMP + H2O2 + NADH + PPi in the cytosol. (No9), encoded by Acot7.
- pmet_MA-R01065 + 6.1728e-07 prot_P58137 => 9,10-epoxy-(6Z,12Z)-octadecadienoic acid + acetyl-CoA + AMP + H2O2 + NADH + PPi in the cytosol. (No10), encoded by Acot8.
- 8.0051e-05 prot_Q9R0H0 + pmet_MA-R01065 => 9,10-epoxy-(6Z,12Z)-octadecadienoic acid + acetyl-CoA + AMP + H2O2 + NADH + PPi in the cytosol. (No11), encoded by Acox1.
- 8.0051e-05 prot_Q9EPL9 + pmet_MA-R01065 => 9,10-epoxy-(6Z,12Z)-octadecadienoic acid + acetyl-CoA + AMP + H2O2 + NADH + PPi in the cytosol. (No12), encoded by Acox3.
- pmet_MA-R01065 + 4.6296e-05 prot_Q8VCW8 => 9,10-epoxy-(6Z,12Z)-octadecadienoic acid + acetyl-CoA + AMP + H2O2 + NADH + PPi in the cytosol. (No13), encoded by Acsf2.
- pmet_MA-R01065 + 4.6296e-05 prot_Q3URE1 => 9,10-epoxy-(6Z,12Z)-octadecadienoic acid + acetyl-CoA + AMP + H2O2 + NADH + PPi in the cytosol. (No14), encoded by Acsf3.
- pmet_MA-R01065 + 4.5612e-06 prot_O09174 => 9,10-epoxy-(6Z,12Z)-octadecadienoic acid + acetyl-CoA + AMP + H2O2 + NADH + PPi in the cytosol. (No15), encoded by Amacr.
- 6.1728e-07 prot_Q91X34 + pmet_MA-R01065 => 9,10-epoxy-(6Z,12Z)-octadecadienoic acid + acetyl-CoA + AMP + H2O2 + NADH + PPi in the cytosol. (No16), encoded by Baat.
- 4.9017e-08 prot_Q8BH95 + pmet_MA-R01065 => 9,10-epoxy-(6Z,12Z)-octadecadienoic acid + acetyl-CoA + AMP + H2O2 + NADH + PPi in the cytosol. (No17), encoded by Echs1.
- 1.5288e-07 prot_Q61425 + pmet_MA-R01065 => 9,10-epoxy-(6Z,12Z)-octadecadienoic acid + acetyl-CoA + AMP + H2O2 + NADH + PPi in the cytosol. (No18), encoded by Hadh.
- 4.9017e-08 prot_Q8BMS1 + pmet_MA-R01065 => 9,10-epoxy-(6Z,12Z)-octadecadienoic acid + acetyl-CoA + AMP + H2O2 + NADH + PPi in the cytosol. (No19), encoded by Hadha.
- 1.8769e-05 prot_Q99JY0 + pmet_MA-R01065 => 9,10-epoxy-(6Z,12Z)-octadecadienoic acid + acetyl-CoA + AMP + H2O2 + NADH + PPi in the cytosol. (No20), encoded by Hadhb.
- 1.5288e-07 prot_O08756 + pmet_MA-R01065 => 9,10-epoxy-(6Z,12Z)-octadecadienoic acid + acetyl-CoA + AMP + H2O2 + NADH + PPi in the cytosol. (No21), encoded by Hsd17b10.
- 1.4172e-06 prot_P51660 + pmet_MA-R01065 => 9,10-epoxy-(6Z,12Z)-octadecadienoic acid + acetyl-CoA + AMP + H2O2 + NADH + PPi in the cytosol. (No22), encoded by Hsd17b4.
- pmet_MA-R01065 + 4.6296e-05 prot_Q60714 => 9,10-epoxy-(6Z,12Z)-octadecadienoic acid + acetyl-CoA + AMP + H2O2 + NADH + PPi in the cytosol. (No23), encoded by Slc27a1.
- 4.6296e-05 prot_O35488 + pmet_MA-R01065 => 9,10-epoxy-(6Z,12Z)-octadecadienoic acid + acetyl-CoA + AMP + H2O2 + NADH + PPi in the cytosol. (No24), encoded by Slc27a2.
- pmet_MA-R01065 + 4.6296e-05 prot_O88561 => 9,10-epoxy-(6Z,12Z)-octadecadienoic acid + acetyl-CoA + AMP + H2O2 + NADH + PPi in the cytosol. (No25), encoded by Slc27a3.
- pmet_MA-R01065 + 4.6296e-05 prot_Q91VE0 => 9,10-epoxy-(6Z,12Z)-octadecadienoic acid + acetyl-CoA + AMP + H2O2 + NADH + PPi in the cytosol. (No26), encoded by Slc27a4.
- 0.00010808 prot_P00184 + pmet_MA-R00950 => 11,12-EET + H2O + NADP+ in the cytosol. (No2), encoded by Cyp1a1.
- 0.00010808 prot_P00186 + pmet_MA-R00950 => 11,12-EET + H2O + NADP+ in the cytosol. (No3), encoded by Cyp1a2.
- 0.00010808 prot_Q64429 + pmet_MA-R00950 => 11,12-EET + H2O + NADP+ in the cytosol. (No4), encoded by Cyp1b1.
- 0.00010808 prot_P15392 + pmet_MA-R00950 => 11,12-EET + H2O + NADP+ in the cytosol. (No5), encoded by Cyp2a4.
- 0.00010808 prot_O55071 + pmet_MA-R00950 => 11,12-EET + H2O + NADP+ in the cytosol. (No6), encoded by Cyp2b19.
- 0.00010808 prot_P12790 + pmet_MA-R00950 => 11,12-EET + H2O + NADP+ in the cytosol. (No7), encoded by Cyp2b9.
- 0.00010808 prot_Q64458 + pmet_MA-R00950 => 11,12-EET + H2O + NADP+ in the cytosol. (No8), encoded by Cyp2c29.
- 0.00010808 prot_P56655 + pmet_MA-R00950 => 11,12-EET + H2O + NADP+ in the cytosol. (No9), encoded by Cyp2c38.
- 0.00010808 prot_P56656 + pmet_MA-R00950 => 11,12-EET + H2O + NADP+ in the cytosol. (No10), encoded by Cyp2c39.
- 0.00010808 prot_Q9D816 + pmet_MA-R00950 => 11,12-EET + H2O + NADP+ in the cytosol. (No11), encoded by Cyp2c55.
- 1.177e-05 prot_Q05421 + pmet_MA-R00950 => 11,12-EET + H2O + NADP+ in the cytosol. (No12), no gene assigned.
- 0.00010808 prot_P33267 + pmet_MA-R00950 => 11,12-EET + H2O + NADP+ in the cytosol. (No13), no gene assigned.
- 0.00010808 prot_O54750 + pmet_MA-R00950 => 11,12-EET + H2O + NADP+ in the cytosol. (No14), no gene assigned.
- 4.6764e-06 prot_Q9DBX6 + pmet_MA-R00950 => 11,12-EET + H2O + NADP+ in the cytosol. (No15), encoded by Cyp2e1.
- 0.00010808 prot_Q9CX98 + pmet_MA-R00950 => 11,12-EET + H2O + NADP+ in the cytosol. (No16), encoded by Cyp2f2.
- 0.00010808 prot_Q64464 + pmet_MA-R00950 => 11,12-EET + H2O + NADP+ in the cytosol. (No17), encoded by Cyp2j6.
- 0.00010808 prot_O09158 + pmet_MA-R00950 => 11,12-EET + H2O + NADP+ in the cytosol. (No18), no gene assigned.
- 0.00010808 prot_Q64462 + pmet_MA-R00950 => 11,12-EET + H2O + NADP+ in the cytosol. (No19), encoded by Cyp2s1.
- 0.00010808 prot_Q9EP75 + pmet_MA-R00950 => 11,12-EET + H2O + NADP+ in the cytosol. (No20), encoded by Cyp2u1.
- 0.00010808 prot_Q6A152 + pmet_MA-R00950 => 11,12-EET + H2O + NADP+ in the cytosol. (No21), encoded by Cyp3a13.
- arachidonate + FADH2 + O2 => pmet_MA-R00951 in the cytosol. (arm), encoded by Cyp19a1 or Cyp1a1 or Cyp1a2 or Cyp1b1 or Cyp2a4 or Cyp2b13 or Cyp2b19 or Cyp2b9 or Cyp2c29 or Cyp2c38 or Cyp2c39 or Cyp2c55 or Cyp2c65 or Cyp2c66 or Cyp2d22 or Cyp2e1 or Cyp2f2 or Cyp2j6 or Cyp2j9 or Cyp2s1 or Cyp2u1 or Cyp3a13 or Cyp3a25 or Cyp3a57 or Cyp3a59 or Cyp4b1 or Cyp4f14 or Cyp4x1.
- 2.1701e-06 prot_P28649 + pmet_MA-R00951 => 11,12-EET + FAD + H2O in the cytosol. (No1), encoded by Cyp19a1.
- 2.9551e-10 prot_P00184 + pmet_MA-R00951 => 11,12-EET + FAD + H2O in the cytosol. (No2), encoded by Cyp1a1.
- 2.9551e-10 prot_P00186 + pmet_MA-R00951 => 11,12-EET + FAD + H2O in the cytosol. (No3), encoded by Cyp1a2.
- 2.9551e-10 prot_Q64429 + pmet_MA-R00951 => 11,12-EET + FAD + H2O in the cytosol. (No4), encoded by Cyp1b1.
- 2.1701e-06 prot_P15392 + pmet_MA-R00951 => 11,12-EET + FAD + H2O in the cytosol. (No5), encoded by Cyp2a4.
- 2.1701e-06 prot_O55071 + pmet_MA-R00951 => 11,12-EET + FAD + H2O in the cytosol. (No6), encoded by Cyp2b19.
- 2.1701e-06 prot_P12790 + pmet_MA-R00951 => 11,12-EET + FAD + H2O in the cytosol. (No7), encoded by Cyp2b9.
- 2.1701e-06 prot_Q64458 + pmet_MA-R00951 => 11,12-EET + FAD + H2O in the cytosol. (No8), encoded by Cyp2c29.
- 2.1701e-06 prot_P56655 + pmet_MA-R00951 => 11,12-EET + FAD + H2O in the cytosol. (No9), encoded by Cyp2c38.
- 2.1701e-06 prot_P56656 + pmet_MA-R00951 => 11,12-EET + FAD + H2O in the cytosol. (No10), encoded by Cyp2c39.
- 2.1701e-06 prot_Q9D816 + pmet_MA-R00951 => 11,12-EET + FAD + H2O in the cytosol. (No11), encoded by Cyp2c55.
- 2.9394e-05 prot_Q05421 + pmet_MA-R00951 => 11,12-EET + FAD + H2O in the cytosol. (No12), no gene assigned.
- 2.1701e-06 prot_P33267 + pmet_MA-R00951 => 11,12-EET + FAD + H2O in the cytosol. (No13), no gene assigned.
- 2.1701e-06 prot_O54750 + pmet_MA-R00951 => 11,12-EET + FAD + H2O in the cytosol. (No14), no gene assigned.
- 2.1701e-06 prot_Q9DBX6 + pmet_MA-R00951 => 11,12-EET + FAD + H2O in the cytosol. (No15), encoded by Cyp2e1.
- 2.1701e-06 prot_Q9CX98 + pmet_MA-R00951 => 11,12-EET + FAD + H2O in the cytosol. (No16), encoded by Cyp2f2.
- 2.1701e-06 prot_Q64464 + pmet_MA-R00951 => 11,12-EET + FAD + H2O in the cytosol. (No17), encoded by Cyp2j6.
- 2.1701e-06 prot_O09158 + pmet_MA-R00951 => 11,12-EET + FAD + H2O in the cytosol. (No18), no gene assigned.
- 2.1701e-06 prot_Q64462 + pmet_MA-R00951 => 11,12-EET + FAD + H2O in the cytosol. (No19), encoded by Cyp2s1.
- 2.1701e-06 prot_Q9EP75 + pmet_MA-R00951 => 11,12-EET + FAD + H2O in the cytosol. (No20), encoded by Cyp2u1.
- 2.1701e-06 prot_Q6A152 + pmet_MA-R00951 => 11,12-EET + FAD + H2O in the cytosol. (No21), encoded by Cyp3a13.
- arachidonate + H+ + NADPH + O2 => pmet_MA-R00954 in the cytosol. (arm), encoded by Cyp19a1 or Cyp1a1 or Cyp1a2 or Cyp1b1 or Cyp2a4 or Cyp2b13 or Cyp2b19 or Cyp2b9 or Cyp2c29 or Cyp2c38 or Cyp2c39 or Cyp2c55 or Cyp2c65 or Cyp2c66 or Cyp2d22 or Cyp2e1 or Cyp2f2 or Cyp2j6 or Cyp2j9 or Cyp2s1 or Cyp2u1 or Cyp3a13 or Cyp3a25 or Cyp3a57 or Cyp3a59 or Cyp4b1 or Cyp4f14 or Cyp4x1.
- 0.00010808 prot_P28649 + pmet_MA-R00954 => 14,15-EET + H2O + NADP+ in the cytosol. (No1), encoded by Cyp19a1.
- 14,15-EET + H2O => pmet_MA-R00957 in the cytosol. (arm), encoded by Ephx1 or Ephx2.
- 5.2411e-06 prot_Q9D379 + pmet_MA-R00957 => 14,15-DHET in the cytosol. (No1), encoded by Ephx1.
- 1.0404e-05 prot_P34914 + pmet_MA-R00957 => 14,15-DHET in the cytosol. (No2), encoded by Ephx2.
- 14,15-EET + ATP + CoA + 2 H2O + NAD+ + O2 => pmet_MA-R01068 in the cytosol. (arm), encoded by Aasdh or Acaa1a or Acaa1b or Acaa2 or Acot1 or Acot2 or Acot3 or Acot4 or Acot7 or Acot8 or Acox1 or Acox3 or Acsf2 or Acsf3 or Amacr or Baat or Echs1 or Hadh or Hadha or Hadhb or Hsd17b10 or Hsd17b4 or Slc27a1 or Slc27a2 or Slc27a3 or Slc27a4.
- 4.6296e-05 prot_Q80WC9 + pmet_MA-R01068 => 12,13-epoxy-(6Z,9Z)-octadecadienoic acid + acetyl-CoA + AMP + H2O2 + NADH + PPi in the cytosol. (No1), encoded by Aasdh.
- 12,13-epoxy-(6Z,9Z)-octadecadienoic acid + ATP + CoA + 2 H2O + NAD+ + O2 => pmet_MA-R01069 in the cytosol. (arm), encoded by Aasdh or Acaa1a or Acaa1b or Acaa2 or Acot1 or Acot2 or Acot3 or Acot4 or Acot7 or Acot8 or Acox1 or Acox3 or Acsf2 or Acsf3 or Amacr or Baat or Echs1 or Hadh or Hadha or Hadhb or Hsd17b10 or Hsd17b4 or Slc27a1 or Slc27a2 or Slc27a3 or Slc27a4.
- 4.6296e-05 prot_Q80WC9 + pmet_MA-R01069 => 10,11-epoxy-(4Z,7Z)-hexadecadienoic acid + acetyl-CoA + AMP + 2 H+ + H2O2 + NADH + PPi in the cytosol. (No1), encoded by Aasdh.
- 10,11-epoxy-(4Z,7Z)-hexadecadienoic acid + ATP + CoA + H+ + 2 H2O + NAD+ + O2 => pmet_MA-R01070 in the cytosol. (arm), encoded by Aasdh or Acaa1a or Acaa1b or Acaa2 or Acot1 or Acot2 or Acot3 or Acot4 or Acot7 or Acot8 or Acox1 or Acox3 or Acsf2 or Acsf3 or Amacr or Baat or Echs1 or Hadh or Hadha or Hadhb or Hsd17b10 or Hsd17b4 or Slc27a1 or Slc27a2 or Slc27a3 or Slc27a4.
- 4.6296e-05 prot_Q80WC9 + pmet_MA-R01070 => 8,9-epoxy-(5Z)-tetradecenoic acid + acetyl-CoA + AMP + H2O2 + NADH + PPi in the cytosol. (No1), encoded by Aasdh.
- 1.8769e-05 prot_Q921H8 + pmet_MA-R01070 => 8,9-epoxy-(5Z)-tetradecenoic acid + acetyl-CoA + AMP + H2O2 + NADH + PPi in the cytosol. (No2), encoded by Acaa1a.
- 1.8769e-05 prot_Q8VCH0 + pmet_MA-R01070 => 8,9-epoxy-(5Z)-tetradecenoic acid + acetyl-CoA + AMP + H2O2 + NADH + PPi in the cytosol. (No3), encoded by Acaa1b.
- 6.1728e-07 prot_Q8BWT1 + pmet_MA-R01070 => 8,9-epoxy-(5Z)-tetradecenoic acid + acetyl-CoA + AMP + H2O2 + NADH + PPi in the cytosol. (No4), encoded by Acaa2.
- 6.1728e-07 prot_O55137 + pmet_MA-R01070 => 8,9-epoxy-(5Z)-tetradecenoic acid + acetyl-CoA + AMP + H2O2 + NADH + PPi in the cytosol. (No5), encoded by Acot1.
- 6.1728e-07 prot_Q9QYR9 + pmet_MA-R01070 => 8,9-epoxy-(5Z)-tetradecenoic acid + acetyl-CoA + AMP + H2O2 + NADH + PPi in the cytosol. (No6), encoded by Acot2.
- 6.1728e-07 prot_Q9QYR7 + pmet_MA-R01070 => 8,9-epoxy-(5Z)-tetradecenoic acid + acetyl-CoA + AMP + H2O2 + NADH + PPi in the cytosol. (No7), encoded by Acot3.
- 6.1728e-07 prot_Q8BWN8 + pmet_MA-R01070 => 8,9-epoxy-(5Z)-tetradecenoic acid + acetyl-CoA + AMP + H2O2 + NADH + PPi in the cytosol. (No8), encoded by Acot4.
- 6.1728e-07 prot_Q91V12 + pmet_MA-R01070 => 8,9-epoxy-(5Z)-tetradecenoic acid + acetyl-CoA + AMP + H2O2 + NADH + PPi in the cytosol. (No9), encoded by Acot7.
- 6.1728e-07 prot_P58137 + pmet_MA-R01070 => 8,9-epoxy-(5Z)-tetradecenoic acid + acetyl-CoA + AMP + H2O2 + NADH + PPi in the cytosol. (No10), encoded by Acot8.
- 8.0051e-05 prot_Q9R0H0 + pmet_MA-R01070 => 8,9-epoxy-(5Z)-tetradecenoic acid + acetyl-CoA + AMP + H2O2 + NADH + PPi in the cytosol. (No11), encoded by Acox1.
- 8.0051e-05 prot_Q9EPL9 + pmet_MA-R01070 => 8,9-epoxy-(5Z)-tetradecenoic acid + acetyl-CoA + AMP + H2O2 + NADH + PPi in the cytosol. (No12), encoded by Acox3.
- 4.6296e-05 prot_Q8VCW8 + pmet_MA-R01070 => 8,9-epoxy-(5Z)-tetradecenoic acid + acetyl-CoA + AMP + H2O2 + NADH + PPi in the cytosol. (No13), encoded by Acsf2.
- 4.6296e-05 prot_Q3URE1 + pmet_MA-R01070 => 8,9-epoxy-(5Z)-tetradecenoic acid + acetyl-CoA + AMP + H2O2 + NADH + PPi in the cytosol. (No14), encoded by Acsf3.
- 4.5612e-06 prot_O09174 + pmet_MA-R01070 => 8,9-epoxy-(5Z)-tetradecenoic acid + acetyl-CoA + AMP + H2O2 + NADH + PPi in the cytosol. (No15), encoded by Amacr.
- 6.1728e-07 prot_Q91X34 + pmet_MA-R01070 => 8,9-epoxy-(5Z)-tetradecenoic acid + acetyl-CoA + AMP + H2O2 + NADH + PPi in the cytosol. (No16), encoded by Baat.
- 4.9017e-08 prot_Q8BH95 + pmet_MA-R01070 => 8,9-epoxy-(5Z)-tetradecenoic acid + acetyl-CoA + AMP + H2O2 + NADH + PPi in the cytosol. (No17), encoded by Echs1.
- 1.5288e-07 prot_Q61425 + pmet_MA-R01070 => 8,9-epoxy-(5Z)-tetradecenoic acid + acetyl-CoA + AMP + H2O2 + NADH + PPi in the cytosol. (No18), encoded by Hadh.
- 4.9017e-08 prot_Q8BMS1 + pmet_MA-R01070 => 8,9-epoxy-(5Z)-tetradecenoic acid + acetyl-CoA + AMP + H2O2 + NADH + PPi in the cytosol. (No19), encoded by Hadha.
- 1.8769e-05 prot_Q99JY0 + pmet_MA-R01070 => 8,9-epoxy-(5Z)-tetradecenoic acid + acetyl-CoA + AMP + H2O2 + NADH + PPi in the cytosol. (No20), encoded by Hadhb.
- 1.5288e-07 prot_O08756 + pmet_MA-R01070 => 8,9-epoxy-(5Z)-tetradecenoic acid + acetyl-CoA + AMP + H2O2 + NADH + PPi in the cytosol. (No21), encoded by Hsd17b10.
- 1.4172e-06 prot_P51660 + pmet_MA-R01070 => 8,9-epoxy-(5Z)-tetradecenoic acid + acetyl-CoA + AMP + H2O2 + NADH + PPi in the cytosol. (No22), encoded by Hsd17b4.
- 4.6296e-05 prot_Q60714 + pmet_MA-R01070 => 8,9-epoxy-(5Z)-tetradecenoic acid + acetyl-CoA + AMP + H2O2 + NADH + PPi in the cytosol. (No23), encoded by Slc27a1.
- 4.6296e-05 prot_O35488 + pmet_MA-R01070 => 8,9-epoxy-(5Z)-tetradecenoic acid + acetyl-CoA + AMP + H2O2 + NADH + PPi in the cytosol. (No24), encoded by Slc27a2.
- 4.6296e-05 prot_O88561 + pmet_MA-R01070 => 8,9-epoxy-(5Z)-tetradecenoic acid + acetyl-CoA + AMP + H2O2 + NADH + PPi in the cytosol. (No25), encoded by Slc27a3.
- 4.6296e-05 prot_Q91VE0 + pmet_MA-R01070 => 8,9-epoxy-(5Z)-tetradecenoic acid + acetyl-CoA + AMP + H2O2 + NADH + PPi in the cytosol. (No26), encoded by Slc27a4.
- 1.8769e-05 prot_Q921H8 + pmet_MA-R01069 => 10,11-epoxy-(4Z,7Z)-hexadecadienoic acid + acetyl-CoA + AMP + 2 H+ + H2O2 + NADH + PPi in the cytosol. (No2), encoded by Acaa1a.
- 1.8769e-05 prot_Q8VCH0 + pmet_MA-R01069 => 10,11-epoxy-(4Z,7Z)-hexadecadienoic acid + acetyl-CoA + AMP + 2 H+ + H2O2 + NADH + PPi in the cytosol. (No3), encoded by Acaa1b.
- 6.1728e-07 prot_Q8BWT1 + pmet_MA-R01069 => 10,11-epoxy-(4Z,7Z)-hexadecadienoic acid + acetyl-CoA + AMP + 2 H+ + H2O2 + NADH + PPi in the cytosol. (No4), encoded by Acaa2.